AGORA2 Escherichia coli P0305260 9: Histidine metabolism
Organism: Escherichia coli P0305260 9
12 reactions and 9 genes.

- ATP + 5-Phospho-alpha-D-ribose 1-diphosphate -> Diphosphate + 1-(5-Phosphoribosyl)-ATP in the cytosol. ATP phosphoribosyltransferase (EC 2.4.2.17), encoded by 1116083.3.2144_1.peg. MetaNetX MNXR68424.
- H2O + 1-(5-Phosphoribosyl)-ATP -> H+ + Diphosphate + 1-(5-Phosphoribosyl)-AMP in the cytosol. phosphoribosyl-ATP pyrophosphatase (EC 3.6.1.31), encoded by 1116083.3.2151_5_4.peg. MetaNetX MNXR4426.
- H2O + 1-(5-Phosphoribosyl)-AMP -> 1-(5-Phosphoribosyl)-5-[(5-phosphoribosylamino)methylideneamino]imidazole-4-carboxamide in the cytosol. phosphoribosyl-AMP cyclohydrolase (EC 3.5.4.19), encoded by 1116083.3.2151_5_4.peg. MetaNetX MNXR4424.
- 1-(5-Phosphoribosyl)-5-[(5-phosphoribosylamino)methylideneamino]imidazole-4-carboxamide <-> 5-[(5-phospho-1-deoxyribulos-1-ylamino)methylideneamino]-1-(5-phosphoribosyl)imidazole-4-carboxamide in the cytosol. 1-(5-phosphoribosyl)-5-[(5-phosphoribosylamino)methylideneamino)imidazole-4-carboxamide isomerase (EC 5.3.1.16), encoded by 1116083.3.2149_6.peg. MetaNetX MNXR4439.
- L-glutamine + 5-[(5-phospho-1-deoxyribulos-1-ylamino)methylideneamino]-1-(5-phosphoribosyl)imidazole-4-carboxamide -> 5-Amino-1-(5-Phospho-D-ribosyl)imidazole-4-carboxamide + D-erythro-1-(Imidazol-4-yl)glycerol 3-phosphate + L-glutamate + H+ in the cytosol. Imidazole-glycerol-3-phosphate synthase (EC 2.4.2.-), encoded by 1116083.3.2148_7.peg. MetaNetX MNXR31741.
- D-erythro-1-(Imidazol-4-yl)glycerol 3-phosphate -> H2O + 3-(Imidazol-4-yl)-2-oxopropyl phosphate in the cytosol. imidazoleglycerol-phosphate dehydratase (EC 4.2.1.19), encoded by 1116083.3.2147_11_8.peg. MetaNetX MNXR3090.
- 2-Oxoglutarate + L-Histidinol phosphate <-> L-glutamate + 3-(Imidazol-4-yl)-2-oxopropyl phosphate in the cytosol. Histidinol-phosphate aminotransferase (EC 2.6.1.9), encoded by 1116083.3.2146_9.peg. MetaNetX MNXR31722.
- H2O + L-Histidinol phosphate -> L-Histidinol + phosphate in the cytosol. histidinol-phosphatase (EC 3.1.3.15), encoded by 1116083.3.2147_11_8.peg. MetaNetX MNXR2969.
- H2O + L-Histidinol + 2 NAD+ -> 3 H+ + L-histidine + 2 NADH in the cytosol. histidinol dehydrogenase (EC 1.1.1.23), encoded by 1116083.3.2145_15.peg. MetaNetX MNXR2968.
- L-Histidinol + NAD+ <-> H+ + L-Histidinal + NADH in the cytosol. L-histidinol:NAD+ oxidoreductase, encoded by ECP03052609_RS11130. MetaNetX MNXR58251.
- H2O + L-Histidinal + NAD+ -> 2 H+ + L-histidine + NADH in the cytosol. L-histidinal:NAD+ oxidoreductase, encoded by ECP03052609_RS11130. MetaNetX MNXR59227.
- H2O + Indole-3-acetamide -> indole-3-acetate + Ammonium in the cytosol. iad[c] amidohydrolase (EC 3.5.1.4), encoded by ECP03052609_RS01190. MetaNetX MNXR81679.